Valine, leucine, and isoleucine metabolism in Latilactobacillus curvatus
Subsystem of Latilactobacillus_curvatus_ELA204029_testmultiplegenomes (TheMEMOLab/SalmonMicrobialGenomeAtlas_SMGA), a genome-scale metabolic model of Latilactobacillus curvatus. It holds 3 reactions and 4 genes.

1. pyruvatethiamin diphosphate acetaldehydetransferase
   H+ + Pyruvate + Thiamine diphosphate → CO2 + Hydroxy ethyl Thiamin diphosphate  (cytosol)
   Genes: Latilactobacillus_curvatus_ELA204029__testmultiplegenomes.RAST.CDS.84 or (Latilactobacillus_curvatus_ELA204029__testmultiplegenomes.RAST.CDS.1027 and Latilactobacillus_curvatus_ELA204029__testmultiplegenomes.RAST.CDS.1028)

2. Lipoamide synthase
   S-Acetyldihydrolipoamide + Thiamine diphosphate → Hydroxy ethyl Thiamin diphosphate + lipoamide  (cytosol)
   Genes: Latilactobacillus_curvatus_ELA204029__testmultiplegenomes.RAST.CDS.1027 and Latilactobacillus_curvatus_ELA204029__testmultiplegenomes.RAST.CDS.1028

3. 2-Methylacetyl-CoA thiolase, EC 2.3.1.16, 2.3.1.9
   2-methylacetoacetyl-CoA(4-) + CoA → Acetyl-CoA + Propanoyl-CoA  (cytosol)
   Genes: Latilactobacillus_curvatus_ELA204029__testmultiplegenomes.RAST.CDS.1131